Achromobacter xylosoxidans G1414 (cristalzucsd/Achromobacter_xylosoxidans): Lipopolysaccharide Biosynthesis / Recycling
Organism: Achromobacter xylosoxidans
43 reactions and 36 genes.
The model file names no subsystems; reactions are grouped by the subsystem or pathway that their identifiers have in BiGG, VMH, KEGG or MetaCyc, so a group may be only a fragment of its pathway.

- Phosphoenolpyruvate + H2O + D-Arabinose 5-phosphate → Phosphate + 3-Deoxy-D-manno-octulosonate 8-phosphate in the cytoplasm. 3-deoxy -D-manno-octulosonic -acid 8-phosphate synthase (EC 2.5.1.55), encoded by fig|222.442.peg.902. Rhea 14054, 14053; KEGG R03254; MetaNetX MNXR141202.
- H2O + 3-Deoxy-D-manno-octulosonate 8-phosphate → Phosphate + 3-Deoxy-D-manno-2-octulosonate in the cytoplasm. 3-deoxy-manno-octulosonate-8-phosphatase (EC 3.1.3.45), encoded by fig|222.442.peg.4164. Rhea 11501, 11503; MetaNetX MNXR141191.
- CTP + 3-Deoxy-D-manno-2-octulosonate → Diphosphate + CMP-3-deoxy-D-manno-octulosonate in the cytoplasm. 3-deoxy-manno-octulosonate cytidylyltransferase (EC 2.7.7.38), encoded by fig|222.442.peg.784. Rhea 23449, 23448; MetaNetX MNXR100932.
- CMP-3-deoxy-D-manno-octulosonate + 2,3,2'3'-Tetrakis(beta-hydroxymyristoyl)-D-glucosaminyl-1,6-beta-D-glucosamine 1,4'-bisphosphate → H+ + CMP + KDO-lipid IV(A) in the cytoplasm. 3-deoxy-D-manno-octulosonic acid transferase (EC 2.4.99.12), encoded by fig|222.442.peg.4321. Rhea 28067, 28068; KEGG R04658; MetaNetX MNXR101683.
- CMP-3-deoxy-D-manno-octulosonate + KDO-lipid IV(A) → H+ + CMP + KDO(2)-lipid IV(A) in the cytoplasm. 3-deoxy-D-manno-octulosonic acid transferase (EC 2.4.99.13), encoded by fig|222.442.peg.4321. Rhea 28063, 28062; KEGG R05074, R06285; MetaNetX MNXR101684.
- Dodecanoyl-ACP (n-C12:0ACP) + KDO(2)-lipid IV(A) → KDO(2)-lipid IV(A) with laurate + Acyl carrier protein in the cytoplasm. Endotoxin Synthesis (lauroyl transferase) (EC 2.3.1.241), encoded by fig|222.442.peg.4286 or fig|222.442.peg.4286. MetaNetX MNXR97899.
- UDP-N-acetyl-D-glucosamine + (R)-3-Hydroxytetradecanoyl-[acyl-carrier protein] ⇌ UDP-3-O-(3-hydroxytetradecanoyl)-N-acetylglucosamine + Acyl carrier protein in the cytoplasm. UDP-N-acetylglucosamine acyltransferase (EC 2.3.1.129), encoded by fig|222.442.peg.2250. KEGG R04567; MetaNetX MNXR105028.
- UDP-3-O-(3-hydroxytetradecanoyl)-N-acetylglucosamine + H2O → Acetate + UDP-3-O-(3-hydroxytetradecanoyl)-D-glucosamine in the cytoplasm. UDP-3-O-acetylglucosamine deacetylase (EC 3.5.1.108), encoded by fig|222.442.peg.5460. Rhea 25212, 25209; KEGG R04587; MetaNetX MNXR105110.
- UDP-3-O-(3-hydroxytetradecanoyl)-D-glucosamine + (R)-3-Hydroxytetradecanoyl-[acyl-carrier protein] → H+ + UDP-2,3-bis(3-hydroxytetradecanoyl)glucosamine + Acyl carrier protein in the cytoplasm. UDP-3-O-(3-hydroxymyristoyl)glucosamine acyltransferase (EC 2.3.1.191), encoded by fig|222.442.peg.2252. KEGG R04550; MetaNetX MNXR105007.
- UDP-2,3-bis(3-hydroxytetradecanoyl)glucosamine + H2O → 2 H+ + UMP + 2,3-Bis(3-hydroxytetradecanoyl)-beta-D-glucosaminyl 1-phosphate in the cytoplasm. UDP-sugar hydrolase (EC 3.6.1.54), encoded by fig|222.442.peg.310. Rhea 25216, 25215; KEGG R04549; MetaNetX MNXR105170.
- 2,3-Bis(3-hydroxytetradecanoyl)-beta-D-glucosaminyl 1-phosphate + UDP-2,3-bis(3-hydroxytetradecanoyl)glucosamine → H+ + Lipid A Disaccharide + UDP in the cytoplasm. Lipid A disaccaride synthase (EC 2.4.1.182), encoded by fig|222.442.peg.2249. Rhea 22668, 22669; KEGG R04606; MetaNetX MNXR101119.
- ATP + Lipid A Disaccharide → H+ + ADP + 2,3,2'3'-Tetrakis(beta-hydroxymyristoyl)-D-glucosaminyl-1,6-beta-D-glucosamine 1,4'-bisphosphate in the cytoplasm. Tetraacyldisaccharide 4'kinase (EC 2.7.1.130), encoded by fig|222.442.peg.787. Rhea 20702, 20701; KEGG R04657; MetaNetX MNXR104762.
- KDO(2)-lipid IV(A) with laurate + Myristoyl-ACP (n-C14:0ACP) → KDO(2)-lipid (A) + Acyl carrier protein in the cytoplasm. Endotoxin Synthesis (myristoyl transferase) (EC 2.3.1.243), encoded by fig|222.442.peg.4287. MetaNetX MNXR97901.
- KDO(2)-lipid (A) [cytoplasm] + ATP [cytoplasm] + H2O [cytoplasm] → H+ [cytoplasm] + ADP [cytoplasm] + Phosphate [cytoplasm] + KDO(2)-lipid (A) [periplasm]. Lipid A transport via ABC system (periplasm), encoded by fig|222.442.peg.6546. Rhea 35251, 35254; MetaNetX MNXR101082.
- KDO(2)-lipid (A) [periplasm] + ATP [cytoplasm] + H2O [cytoplasm] → H+ [cytoplasm] + ADP [cytoplasm] + Phosphate [cytoplasm] + KDO(2)-lipid (A) [extracellular]. Lipid A transport via ABC system (periplasm to extracellular), encoded by (fig|222.442.peg.21 or fig|222.442.peg.21) and fig|222.442.peg.4167 and fig|222.442.peg.4166 and fig|222.442.peg.6046 and fig|222.442.peg.5197 and fig|222.442.peg.4165 and fig|222.442.peg.5525. MetaNetX MNXR101083.
- H+ + KDO(2)-lipid (A) + Hexadecanoate (n-C16:0) → Hepta-acylated KDO(2)-lipid (A) + H2O in the extracellular. Lipid A:hexadecanoate transferase (n-C16:0) (extracellular membrane), encoded by fig|222.442.peg.5473. MetaNetX MNXR101079.
- ADP-L-glycero-D-manno-heptose + KDO(2)-lipid (A) → H+ + Heptosyl-kdo2-lipidA + ADP in the cytoplasm. Heptosyltransferase I (LPS core synthesis) (EC 2.4), encoded by fig|222.442.peg.4322. Rhea 28404, 28405; MetaNetX MNXR100602.
- ADP-L-glycero-D-manno-heptose + Heptosyl-kdo2-lipidA → H+ + ADP + Heptosyl-heptosyl-kdo2-lipidA in the cytoplasm. Heptosyltransferase II (LPS core synthesis) (EC 2), encoded by fig|222.442.peg.162. Rhea 28539, 28540; MetaNetX MNXR100604.
- Cis-hexadec-9-enoyl-[acyl-carrier protein] (n-C16:1) + KDO(2)-lipid IV(A) → KDO(2)-lipid IV(A) with palmitoleoyl + Acyl carrier protein in the cytoplasm. Endotoxin Synthesis (palmitoleoyl ACP), encoded by fig|222.442.peg.4287. MetaNetX MNXR97903.
- KDO(2)-lipid IV(A) with palmitoleoyl + Myristoyl-ACP (n-C14:0ACP) → Cold adapted KDO(2)-lipid (A) + Acyl carrier protein in the cytoplasm. Endotoxin Synthesis (myristoyl transferase), encoded by fig|222.442.peg.4287. MetaNetX MNXR97904.
- ATP [cytoplasm] + H2O [cytoplasm] + Cold adapted KDO(2)-lipid (A) [cytoplasm] → H+ [cytoplasm] + Cold adapted KDO(2)-lipid (A) [periplasm] + ADP [cytoplasm] + Phosphate [cytoplasm]. Lipid (cold) A transport via ABC system (periplasm), encoded by fig|222.442.peg.6546. MetaNetX MNXR101077.
- Cold adapted KDO(2)-lipid (A) [periplasm] + ATP [cytoplasm] + H2O [cytoplasm] → H+ [cytoplasm] + ADP [cytoplasm] + Cold adapted KDO(2)-lipid (A) [extracellular] + Phosphate [cytoplasm]. Cold lipid A transport via ABC system (periplasm to extracellular), encoded by fig|222.442.peg.4167. MetaNetX MNXR96766.
- Inner core oligosaccharide lipid A (E coli) + UDPglucose → H+ + Glucosyl-inner core oligosaccharide lipid A + UDP in the cytoplasm. Glucosyltransferase I (LPS core synthesis), encoded by fig|222.442.peg.6535. MetaNetX MNXR143137.
- Glucosyl-galactosyl-glucosyl-inner core oligosaccharide lipid A + UDPglucose → H+ + Glucosyl-glucosyl-galactosyl-glucosyl-inner core oligosaccharide lipid A + UDP in the cytoplasm. Glucosyltransferase III (LPS core synthesis), encoded by fig|222.442.peg.6537. MetaNetX MNXR143139.
- ADP-L-glycero-D-manno-heptose + Glucosyl-glucosyl-galactosyl-glucosyl-inner core oligosaccharide lipid A → H+ + ADP + Core oligosaccharide lipid A in the cytoplasm. Heptosyltransferase IV (LPS core synthesis) (EC 2.4.1.56), encoded by fig|222.442.peg.2917. MetaNetX MNXR100607.
- ATP [cytoplasm] + H2O [cytoplasm] + Core oligosaccharide lipid A [cytoplasm] → H+ [cytoplasm] + ADP [cytoplasm] + Phosphate [cytoplasm] + Core oligosaccharide lipid A [periplasm]. Core oligosaccharide lipid A transport via ABC system (periplasm), encoded by fig|222.442.peg.6546. MetaNetX MNXR96844.
- ATP [cytoplasm] + Core oligosaccharide lipid A [periplasm] + H2O [cytoplasm] → H+ [cytoplasm] + ADP [cytoplasm] + Phosphate [cytoplasm] + Core oligosaccharide lipid A [extracellular]. Core oligosaccharide lipid A transport via ABC system (periplasm to extracellular), encoded by (fig|222.442.peg.21 or fig|222.442.peg.21) and fig|222.442.peg.4167 and fig|222.442.peg.4166 and fig|222.442.peg.6046 and fig|222.442.peg.5197 and fig|222.442.peg.4165 and fig|222.442.peg.5525. MetaNetX MNXR96845.
- H+ + Core oligosaccharide lipid A + Hexadecanoate (n-C16:0) → Hepta-acylated core oligosaccharide lipid A (E. coli) + H2O in the extracellular. Core oligosaccharide lipid A:hexadecanoate transferase (n-C16:0) (extracellular membrane), encoded by fig|222.442.peg.5473. MetaNetX MNXR101078.
- Undecaprenyl-diphospho N-acetylglucosamine-N-acetylmannosaminuronate-N-acetamido-4,6-dideoxy-D-galactose [cytoplasm] → Undecaprenyl-diphospho N-acetylglucosamine-N-acetylmannosaminuronate-N-acetamido-4,6-dideoxy-D-galactose [periplasm]. Enterobacterial common antigen transferase (flippase, cytoplasm to periplasm), encoded by fig|222.442.peg.4267. MetaNetX MNXR97878.
- Uridine 5''-diphospho-{beta}-4-deoxy-4-formamido-L-arabinose + Undecaprenyl phosphate → Undecaprenyl phosphate-4-amino-4-formyl-L-arabinose + UDP in the cytoplasm. Undecaprenyl phosphate-L-Ara4FN transferase, encoded by fig|222.442.peg.5363. MetaNetX MNXR105133.
- ATP [cytoplasm] + KDO(2)-lipid IV(A) [periplasm] + H2O [cytoplasm] → H+ [cytoplasm] + ADP [cytoplasm] + Phosphate [cytoplasm] + KDO(2)-lipid IV(A) [extracellular]. KDO(2)-lipid IV A transport via ABC system (periplasm to extracellular), encoded by fig|222.442.peg.4167. MetaNetX MNXR100900.
- ATP [cytoplasm] + 4-Amino-4-deoxy-L-arabinose modified core oligosaccharide lipid A [periplasm] + H2O [cytoplasm] → H+ [cytoplasm] + ADP [cytoplasm] + Phosphate [cytoplasm] + 4-Amino-4-deoxy-L-arabinose modified core oligosaccharide lipid A [extracellular]. Arabinose modified core oligosaccharide lipid A transport via ABC system (periplasm to extracellular), encoded by fig|222.442.peg.4167. MetaNetX MNXR95378.
- ATP [cytoplasm] + (enterobacterial common antigen)x4 core oligosaccharide lipid A [periplasm] + H2O [cytoplasm] → H+ [cytoplasm] + ADP [cytoplasm] + Phosphate [cytoplasm] + (enterobacterial common antigen)x4 core oligosaccharide lipid A [extracellular]. Enterobacterial common antigen (x4) core oligosaccharide lipid A transport via ABC system (periplasm to extracellular), encoded by fig|222.442.peg.6308. MetaNetX MNXR97871.
- Core oligosaccharide lipid A diphosphate [periplasm] + ATP [cytoplasm] + H2O [cytoplasm] → H+ [cytoplasm] + ADP [cytoplasm] + Phosphate [cytoplasm] + Core oligosaccharide lipid A diphosphate [extracellular]. Core oligosaccharide lipid A diphosphate transport via ABC system (periplasm to extracellular), encoded by fig|222.442.peg.4167. MetaNetX MNXR96843.
- ATP [cytoplasm] + H2O [cytoplasm] + (O16 antigen)x4 core oligosaccharide lipid A [periplasm] → H+ [cytoplasm] + (O16 antigen)x4 core oligosaccharide lipid A [extracellular] + ADP [cytoplasm] + Phosphate [cytoplasm]. O16 antigen (x4) core oligosaccharide lipid A transport via ABC system (periplasm to extracellular), encoded by (fig|222.442.peg.21 or fig|222.442.peg.21) and fig|222.442.peg.4167 and fig|222.442.peg.4166 and fig|222.442.peg.6046 and fig|222.442.peg.5197 and fig|222.442.peg.4165 and fig|222.442.peg.5525. MetaNetX MNXR102075.
- ATP [cytoplasm] + Phosphoethanolamine KDO(2)-lipid (A) [periplasm] + H2O [cytoplasm] → H+ [cytoplasm] + ADP [cytoplasm] + Phosphate [cytoplasm] + Phosphoethanolamine KDO(2)-lipid (A) [extracellular]. Phosphoethanolamine lipid A transport via ABC system (periplasm to extracellular), encoded by fig|222.442.peg.4540. MetaNetX MNXR97922.
- Sedoheptulose 7-phosphate → D-Glycero-D-manno-heptose 7-phosphate in the cytoplasm. Sedoheptulose 7-phosphate isomerase (EC 5.3.1.28), encoded by fig|222.442.peg.4180. KEGG R05645, R09768; MetaNetX MNXR139387.
- ATP + D-Glycero-D-manno-heptose 7-phosphate → H+ + ADP + D-Glycero-D-manno-heptose 1,7-bisphosphate in the cytoplasm. D-glycero-D-manno-heptose 7-phosphate kinase, encoded by fig|222.442.peg.6200. MetaNetX MNXR143147.
- H2O + D-Glycero-D-manno-heptose 1,7-bisphosphate → Phosphate + D-Glycero-D-manno-heptose 1-phosphate in the cytoplasm. D-glycero-D-manno-heptose 1,7-bisphosphate phosphatase, encoded by fig|222.442.peg.5538. MetaNetX MNXR100380.
- H+ + ATP + D-Glycero-D-manno-heptose 1-phosphate → Diphosphate + ADP-D-glycero-D-manno-heptose in the cytoplasm. D-glycero-D-manno-hepose 1-phosphate adenyltransferase (EC 2.7.7.70), encoded by fig|222.442.peg.5074 or fig|222.442.peg.6200. Rhea 27468, 27466; KEGG R05644; MetaNetX MNXR100378.
- ADP-D-glycero-D-manno-heptose → ADP-L-glycero-D-manno-heptose in the cytoplasm. ADP-D-glycero-D-manno-heptose epimerase (EC 5.1.3.20), encoded by fig|222.442.peg.6201. Rhea 17579, 17578; KEGG R05176; MetaNetX MNXR95551.
- ADP-L-glycero-D-manno-heptose + Phospho-heptosyl-heptosyl-kdo2-lipidA → Heptosyl-phospho-heptosyl-heptosyl-kdo2-lipidA + H+ + ADP in the cytoplasm. Heptosyltransferase III (LPS core synthesis), encoded by fig|222.442.peg.4322. MetaNetX MNXR100606.
- L-Glutamate + UDP-4-keto-pyranose ⇌ 2-Oxoglutarate + Uridine 5''-diphospho-{beta}-4-deoxy-4-amino-L-arabinose in the cytoplasm. UDP-4''-ketopentose:UDP-4-amino-4-deoxy-L-arabinose aminotransferase (EC 2.6.1.87), encoded by fig|222.442.peg.4327. Rhea 24712, 24710; KEGG R07659; MetaNetX MNXR105074.